Model Exported from COBRA Toolbox (emilpaulitz/PCM): porphyrin and chlorophyll metabolism
Organism: an organism or community that the file does not name
61 reactions and 28 genes.

1. coproporphyrinogen III oxidase d0 (CPPGO_h_EXP_1), EC 1.3.3.3
   O2, oxygen + 2 H+, proton + Coproporphyrinogen_III + 0.639635 prot_G00305 => 2 H2O, water + Protoporphyrinogen_IX + 2 CO2, carbon dioxide  (chloroplast)
   Genes: ATBur_0_1G12410

2. Mg-protoporphyrin IX magnesio-lyase d0 (MgPPL_h_EXP_1), EC 6.6.1.1
   H2O, water + Adenosine 5-triphosphate + Magnesium_cation + Protoporphyrin + 642.222 prot_G00280 + 357.426 prot_G01144 + 1190.72 prot_G01565 => Adenosine 5-diphosphate + Orthophosphate + 3 H+, proton + Magnesium_protoporphyrin  (chloroplast)
   Genes: ATBur_0_1G17330 and ATBur_0_4G25880 and ATBur_0_5G21530

3. Mg-protoporphyrin_IX_magnesio-lyase_d0 (reversible) (MgPPL_h_REV_EXP_1), EC 6.6.1.1
   Adenosine 5-diphosphate + Orthophosphate + 3 H+, proton + Magnesium_protoporphyrin + 642.222 prot_G00280 + 357.426 prot_G01144 + 1190.72 prot_G01565 => H2O, water + Adenosine 5-triphosphate + Magnesium_cation + Protoporphyrin  (chloroplast)
   Genes: ATBur_0_1G17330 and ATBur_0_4G25880 and ATBur_0_5G21530

4. Mg-protoporphyrin IX magnesio-lyase d0 (MgPPL_h_EXP_2), EC 6.6.1.1
   H2O, water + Adenosine 5-triphosphate + Magnesium_cation + Protoporphyrin + 64.2222 prot_G00280 + 35.6296 prot_G01252 + 119.072 prot_G01565 => Adenosine 5-diphosphate + Orthophosphate + 3 H+, proton + Magnesium_protoporphyrin  (chloroplast)
   Genes: ATBur_0_1G17330 and ATBur_0_5G21530 and ATBur_0_5G45170

5. Mg-protoporphyrin_IX_magnesio-lyase_d0 (reversible) (MgPPL_h_REV_EXP_2), EC 6.6.1.1
   Adenosine 5-diphosphate + Orthophosphate + 3 H+, proton + Magnesium_protoporphyrin + 642.222 prot_G00280 + 356.296 prot_G01252 + 1190.72 prot_G01565 => H2O, water + Adenosine 5-triphosphate + Magnesium_cation + Protoporphyrin  (chloroplast)
   Genes: ATBur_0_1G17330 and ATBur_0_5G21530 and ATBur_0_5G45170

6. Fe(II):oxygen oxidoreductase; (reversible) (R00078_REV_EXP_1), EC 1.16.3.1
   2 H2O, water + 4 Fe3+ + 0.364046 prot_Q9S756 => O2, oxygen + 4 H+, proton + 4 Fe2+  (chloroplast)
   Genes: At2g40300

7. coproporphyrinogen III oxidase d0 (CPPGO_h_EXP_2), EC 1.3.3.3
   O2, oxygen + 2 H+, proton + Coproporphyrinogen_III + 0.593437 prot_G01001 => 2 H2O, water + Protoporphyrinogen_IX + 2 CO2, carbon dioxide  (chloroplast)
   Genes: ATBur_0_4G13410

8. Fe(II):oxygen oxidoreductase; (reversible) (R00078_REV_EXP_2), EC 1.16.3.1
   2 H2O, water + 4 Fe3+ + 0.355882 prot_Q9SRL5 => O2, oxygen + 4 H+, proton + 4 Fe2+  (chloroplast)
   Genes: At3g11050

9. magnesium-protoporphyrin IX monomethyl ester (oxidative) cyclase (MgPPOR_h1), EC 1.14.13.81
   NADPH + O2, oxygen + H+, proton + Magnesium protoporphyrin monomethyl ester + 1.24699 prot_G00890 => H2O, water + NADP+ + 13(1)-Hydroxy-magnesium-protoporphyrin IX 13-monomethyl ester  (chloroplast)
   Genes: ATBur_0_3G52000

10. Fe(II):oxygen oxidoreductase; (reversible) (R00078_REV_EXP_3), EC 1.16.3.1
   2 H2O, water + 4 Fe3+ + 0.361638 prot_Q9LYN2 => O2, oxygen + 4 H+, proton + 4 Fe2+  (chloroplast)
   Genes: At3g56090

11. magnesium-protoporphyrin IX monomethyl ester (oxidative) cyclase (MgPPOR_h2), EC 1.14.13.81
   NADPH + O2, oxygen + H+, proton + 13(1)-Hydroxy-magnesium-protoporphyrin IX 13-monomethyl ester + 1.24699 prot_G00890 => 2 H2O, water + NADP+ + 13(1)-Oxo-magnesium-protoporphyrin IX 13-monomethyl ester  (chloroplast)
   Genes: ATBur_0_3G52000

12. Fe(II):oxygen oxidoreductase; (reversible) (R00078_REV_EXP_4), EC 1.16.3.1
   2 H2O, water + 4 Fe3+ + 0.353373 prot_Q39101 => O2, oxygen + 4 H+, proton + 4 Fe2+  (chloroplast)
   Genes: At5g01600

13. magnesium-protoporphyrin IX monomethyl ester (oxidative) cyclase (MgPPOR_h3), EC 1.14.13.81
   NADPH + O2, oxygen + 13(1)-Oxo-magnesium-protoporphyrin IX 13-monomethyl ester + 1.24699 prot_G00890 => 2 H2O, water + NADP+ + Divinylprotochlorophyllide  (chloroplast)
   Genes: ATBur_0_3G52000

14. uroporphyrinogen I synthetase d0 (UBIS_h), EC 2.5.1.61
   H2O, water + 4 Porphobilinogen + 37.9278 prot_G01495 => Hydroxymethylbilane + 4 Ammonia  (chloroplast)
   Genes: ATBur_0_5G17040

15. URO-synthase_d0 (UROS_h), EC 4.2.1.75
   Hydroxymethylbilane + 0.00887047 prot_G00441 => H2O, water + Uroporphyrinogen_III  (chloroplast)
   Genes: ATBur_0_2G25730

16. URO-synthase_d0 (reversible) (UROS_h_REV), EC 4.2.1.75
   H2O, water + Uroporphyrinogen_III + 0.00887047 prot_G00441 => Hydroxymethylbilane  (chloroplast)
   Genes: ATBur_0_2G25730

17. uroporphyrinogen III decarboxylase d0 (UPPD_h_EXP_1), EC 4.1.1.37
   4 H+, proton + Uroporphyrinogen_III + 31.9444 prot_G00466 => Coproporphyrinogen_III + 4 CO2, carbon dioxide  (chloroplast)
   Genes: ATBur_0_2G39170

18. uroporphyrinogen III decarboxylase d0 (UPPD_h_EXP_2), EC 4.1.1.37
   4 H+, proton + Uroporphyrinogen_III + 33.8906 prot_G00848 => Coproporphyrinogen_III + 4 CO2, carbon dioxide  (chloroplast)
   Genes: ATBur_0_3G24060

19. chlorophyllide-a:NADP+ 7,8-oxidoreductase (reversible) (R06286_REV_EXP_1), EC 1.3.1.33
   NADPH + 3 H+, proton + Divinylprotochlorophyllide + 172.931 prot_G00976 => NADP+ + Divinyl chlorophyllide a  (chloroplast)
   Genes: ATBur_0_4G34580

20. chlorophyllide-a:NADP+ oxidoreductase (R06272), EC 1.3.1.75
   NADPH + Divinyl chlorophyllide a + 4.80416 prot_G01559 => NADP+ + H+, proton + Chlorophyllide a  (chloroplast)
   Genes: ATBur_0_5G26340

21. chlorophyllide_b_reductase_d0 (reversible) (ChlPLbR_h3_REV), EC 1.1.1.294
   NADH + H+, proton + Chlorophyllide_b + 0.00325268 prot_G01453 => 7(1)-Hydroxychlorophyllide_a + NAD+  (chloroplast)
   Genes: ATBur_0_5G13780

22. chlorophyllide b reductase d0 (ChlPLbR_h3), EC 1.1.1.294
   7(1)-Hydroxychlorophyllide_a + NAD+ + 21.9731 prot_G01453 => NADH + H+, proton + Chlorophyllide_b  (chloroplast)
   Genes: ATBur_0_5G13780

23. chlorophyllide_b_reductase_d0 (reversible) (ChlPLbR_h4_REV), EC 1.1.1.294
   NADPH + H+, proton + Chlorophyllide_b + 19.537 prot_G01453 => NADP+ + 7(1)-Hydroxychlorophyllide_a  (chloroplast)
   Genes: ATBur_0_5G13780

24. chlorophyllide b reductase d0 (ChlPLbR_h4), EC 1.1.1.294
   NADP+ + 7(1)-Hydroxychlorophyllide_a + 12.2787 prot_G01453 => NADPH + H+, proton + Chlorophyllide_b  (chloroplast)
   Genes: ATBur_0_5G13780

25. chlorophyll synthase (ChlS_h1), EC 2.5.1.62
   H+, proton + Chlorophyllide a + [PR010401] Phytyl_diphosphate + 0.00490438 prot_G00720 => Diphosphate, Pyrophosphate + [PR010401] Chlorophyll_a  (chloroplast)
   Genes: ATBur_0_3G47130

26. chlorophyll synthase (reversible) (ChlS_h1_REV), EC 2.5.1.62
   Diphosphate, Pyrophosphate + [PR010401] Chlorophyll_a + 0.00490438 prot_G00720 => H+, proton + Chlorophyllide a + [PR010401] Phytyl_diphosphate  (chloroplast)
   Genes: ATBur_0_3G47130

27. chlorophyll synthase (ChlS_h2), EC 2.5.1.62
   2 H+, proton + [PR010401] Phytyl_diphosphate + Chlorophyllide_b + 0.00490438 prot_G00720 => Diphosphate, Pyrophosphate + [PR010401] Chlorophyll_b  (chloroplast)
   Genes: ATBur_0_3G47130

28. chlorophyll synthase (reversible) (ChlS_h2_REV), EC 2.5.1.62
   Diphosphate, Pyrophosphate + [PR010401] Chlorophyll_b + 0.00490438 prot_G00720 => 2 H+, proton + [PR010401] Phytyl_diphosphate + Chlorophyllide_b  (chloroplast)
   Genes: ATBur_0_3G47130

29. Fe(II):oxygen oxidoreductase; (R00078_EXP_1), EC 1.16.3.1
   O2, oxygen + 4 H+, proton + 4 Fe2+ + 2.0623 prot_Q9S756 => 2 H2O, water + 4 Fe3+  (chloroplast)
   Genes: At2g40300

30. Fe(II):oxygen oxidoreductase; (R00078_EXP_2), EC 1.16.3.1
   O2, oxygen + 4 H+, proton + 4 Fe2+ + 2.01606 prot_Q9SRL5 => 2 H2O, water + 4 Fe3+  (chloroplast)
   Genes: At3g11050

31. Fe(II):oxygen oxidoreductase; (R00078_EXP_3), EC 1.16.3.1
   O2, oxygen + 4 H+, proton + 4 Fe2+ + 2.04866 prot_Q9LYN2 => 2 H2O, water + 4 Fe3+  (chloroplast)
   Genes: At3g56090

32. Fe(II):oxygen oxidoreductase; (R00078_EXP_4), EC 1.16.3.1
   O2, oxygen + 4 H+, proton + 4 Fe2+ + 2.00185 prot_Q39101 => 2 H2O, water + 4 Fe3+  (chloroplast)
   Genes: At5g01600

33. protoheme ferro-lyase (protoporphyrin-forming) (reversible) (R00310_REV_EXP_1), EC 4.98.1.1
   Heme + 2 H+, proton + 0.0271164 prot_O04921 => Protoporphyrin + Fe2+  (chloroplast)
   Genes: At2g30390

34. protoheme ferro-lyase (protoporphyrin-forming) (R00310_EXP_1), EC 4.98.1.1
   Protoporphyrin + Fe2+ + 183.091 prot_O04921 => Heme + 2 H+, proton  (chloroplast)
   Genes: At2g30390

35. protoheme ferro-lyase (protoporphyrin-forming) (reversible) (R00310_REV_EXP_2), EC 4.98.1.1
   Heme + 2 H+, proton + 0.02492 prot_P42043 => Protoporphyrin + Fe2+  (chloroplast)
   Genes: At5g26030

36. protoheme ferro-lyase (protoporphyrin-forming) (R00310_EXP_2), EC 4.98.1.1
   Protoporphyrin + Fe2+ + 40.071 prot_P42043 => Heme + 2 H+, proton  (chloroplast)
   Genes: At5g26030

37. Chlorophyllide-a:NADP+ 7,8-oxidoreductase (reversible) (R03845_REV_EXP_1), EC 1.3.1.33
   NADPH + H+, proton + Protochlorophyllide + 60.7879 prot_G00976 => NADP+ + Chlorophyllide a  (chloroplast)
   Genes: ATBur_0_4G34580

38. Chlorophyllide-a:NADP+ 7,8-oxidoreductase (R03845_EXP_1), EC 1.3.1.33
   NADP+ + Chlorophyllide a + 172.931 prot_G00976 => NADPH + H+, proton + Protochlorophyllide  (chloroplast)
   Genes: ATBur_0_4G34580

39. Chlorophyllide-a:NADP+ 7,8-oxidoreductase (reversible) (R03845_REV_EXP_2), EC 1.3.1.33
   NADPH + H+, proton + Protochlorophyllide + 61.5135 prot_G01392 => NADP+ + Chlorophyllide a  (chloroplast)
   Genes: ATBur_0_5G53030

40. Chlorophyllide-a:NADP+ 7,8-oxidoreductase (R03845_EXP_2), EC 1.3.1.33
   NADP+ + Chlorophyllide a + 174.995 prot_G01392 => NADPH + H+, proton + Protochlorophyllide  (chloroplast)
   Genes: ATBur_0_5G53030

41. L-glutamate-semialdehyde: NADP+ oxidoreductase(L-glutamyl-tRNA(Glu)-forming) (R04109), EC 1.2.1.70
   NADPH + H+, proton + L-Glutamyl-tRNA(Glu) + 0.44804 prot_standard => NADP+ + S-4-Amino-5-oxopentanoate + tRNA(Glu)  (chloroplast)

42. (S)-4-Amino-5-oxopentanoate 4,5-aminomutase (R02272_EXP_1), EC 5.4.3.8
   S-4-Amino-5-oxopentanoate + 12.1655 prot_G00773 => 5-Aminolevulinate  (chloroplast)
   Genes: ATBur_0_3G44150

43. porphobilinogen synthase (PPBS_h), EC 4.2.1.24
   2 5-Aminolevulinate + 0.671394 prot_G00265 => 2 H2O, water + H+, proton + Porphobilinogen  (chloroplast)
   Genes: ATBur_0_1G62150

44. chlorophyllide-a:NADP+ oxidoreductase (reversible) (R06272_REV), EC 1.3.1.75
   NADP+ + H+, proton + Chlorophyllide a + 5.10403 prot_G01559 => NADPH + Divinyl chlorophyllide a  (chloroplast)
   Genes: ATBur_0_5G26340

45. chlorophyllide-a:NADP+ 7,8-oxidoreductase (R06286_EXP_1), EC 1.3.1.33
   NADP+ + Divinyl chlorophyllide a + 172.931 prot_G00976 => NADPH + 3 H+, proton + Divinylprotochlorophyllide  (chloroplast)
   Genes: ATBur_0_4G34580

46. chlorophyllide-a:NADP+ 7,8-oxidoreductase (reversible) (R06286_REV_EXP_2), EC 1.3.1.33
   NADPH + 3 H+, proton + Divinylprotochlorophyllide + 174.995 prot_G01392 => NADP+ + Divinyl chlorophyllide a  (chloroplast)
   Genes: ATBur_0_5G53030

47. chlorophyllide-a:NADP+ 7,8-oxidoreductase (R06286_EXP_2), EC 1.3.1.33
   NADP+ + Divinyl chlorophyllide a + 174.995 prot_G01392 => NADPH + 3 H+, proton + Divinylprotochlorophyllide  (chloroplast)
   Genes: ATBur_0_5G53030

48. chlorophyllide-a:NADP+ oxidoreductase (R06896), EC 1.3.1.75
   NADPH + H+, proton + Divinylprotochlorophyllide + 4.80416 prot_G01559 => NADP+ + Protochlorophyllide  (chloroplast)
   Genes: ATBur_0_5G26340

49. chlorophyllide-a,NADPH:oxygen 7(1)-oxidoreductase (hydroxylating) (R08203), EC 1.14.13.122
   NADPH + O2, oxygen + H+, proton + Chlorophyllide a + 1.13644 prot_G00080 => H2O, water + NADP+ + 7(1)-Hydroxychlorophyllide_a  (chloroplast)
   Genes: ATBur_0_1G42420

50. 7(1)-hydroxychlorophyllide-a,NADPH:oxygen 7(1)-oxidoreductase (R08204), EC 1.14.13.122
   NADPH + O2, oxygen + H+, proton + 7(1)-Hydroxychlorophyllide_a + 1.13644 prot_G00080 => 2 H2O, water + NADP+ + Chlorophyllide_b  (chloroplast)
   Genes: ATBur_0_1G42420

51. chlorophyllide-a oxygenase (R10080), EC 1.14.13.122
   2 NADPH + 2 O2, oxygen + 2 H+, proton + Chlorophyllide a + 1.13644 prot_G00080 => 3 H2O, water + 2 NADP+ + Chlorophyllide_b  (chloroplast)
   Genes: ATBur_0_1G42420

52. (S)-4-Amino-5-oxopentanoate 4,5-aminomutase (R02272_EXP_2), EC 5.4.3.8
   S-4-Amino-5-oxopentanoate + 12.2216 prot_G01562 => 5-Aminolevulinate  (chloroplast)
   Genes: ATBur_0_5G62200

53. L-glutamate-semialdehyde: NADP+ oxidoreductase(L-glutamyl-tRNA(Glu)-forming) (reversible) (R04109_REV), EC 1.2.1.70
   NADP+ + S-4-Amino-5-oxopentanoate + tRNA(Glu) + 0.44804 prot_standard => NADPH + H+, proton + L-Glutamyl-tRNA(Glu)  (chloroplast)

54. glutamate-tRNA synthetase (GtRNAS_h), EC 6.1.1.17
   Adenosine 5-triphosphate + Glutamate + tRNA(Glu) + 0.44804 prot_standard => Adenosine 5-monophosphate + Diphosphate, Pyrophosphate + L-Glutamyl-tRNA(Glu)  (chloroplast)

55. chlorophyllide_b_reductase_d0 (reversible) (ChlPLbR_h1_REV), EC 1.1.1.294
   NADH + [PR010401] Chlorophyll_b + 0.00325268 prot_G01453 => 7(1)-Hydroxychlorophyll_a + NAD+  (chloroplast)
   Genes: ATBur_0_5G13780

56. chlorophyllide b reductase d0 (ChlPLbR_h1), EC 1.1.1.294
   7(1)-Hydroxychlorophyll_a + NAD+ + 21.9731 prot_G01453 => NADH + [PR010401] Chlorophyll_b  (chloroplast)
   Genes: ATBur_0_5G13780

57. chlorophyllide_b_reductase_d0 (reversible) (ChlPLbR_h2_REV), EC 1.1.1.294
   NADPH + [PR010401] Chlorophyll_b + 19.537 prot_G01453 => NADP+ + 7(1)-Hydroxychlorophyll_a  (chloroplast)
   Genes: ATBur_0_5G13780

58. chlorophyllide b reductase d0 (ChlPLbR_h2), EC 1.1.1.294
   NADP+ + 7(1)-Hydroxychlorophyll_a + 12.2787 prot_G01453 => NADPH + [PR010401] Chlorophyll_b  (chloroplast)
   Genes: ATBur_0_5G13780

59. protoporphyrinogen-IX:oxygen oxidoreductase (R03222), EC 1.3.3.4
   3 O2, oxygen + Protoporphyrinogen_IX + 2.22153 prot_G01036 => 3 Hydrogen peroxide + Protoporphyrin  (chloroplast)
   Genes: ATBur_0_4G11780

60. S-adenosyl-L-methionine:magnesium-protoporphyrin-IX O-methyltransferase (R04237), EC 2.1.1.11
   Magnesium_protoporphyrin + S-Adenosylmethionine + 55.8611 prot_G01187 => Magnesium protoporphyrin monomethyl ester + Adenosylhomocysteine  (chloroplast)
   Genes: ATBur_0_4G32160

61. S-adenosyl-L-methionine:magnesium-protoporphyrin-IX O-methyltransferase (reversible) (R04237_REV), EC 2.1.1.11
   Magnesium protoporphyrin monomethyl ester + Adenosylhomocysteine + 55.8611 prot_G01187 => Magnesium_protoporphyrin + S-Adenosylmethionine  (chloroplast)
   Genes: ATBur_0_4G32160

Genes: ATBur_0_1G12410, ATBur_0_4G13410, ATBur_0_5G13780, ATBur_0_3G47130, ATBur_0_1G17330, ATBur_0_4G25880, ATBur_0_5G21530, ATBur_0_5G45170, ATBur_0_3G52000, ATBur_0_1G62150, At2g40300, At3g11050, At3g56090, At5g01600, At2g30390, At5g26030, ATBur_0_3G44150, ATBur_0_5G62200, ATBur_0_4G11780, ATBur_0_4G34580, ATBur_0_5G53030, ATBur_0_4G32160, ATBur_0_5G26340, ATBur_0_1G42420, ATBur_0_5G17040, ATBur_0_2G39170, ATBur_0_3G24060, ATBur_0_2G25730